Pathway: Oxidative phosphorylation - Streptococcus thermophilus ASCC 1275
KEGG pathway sthe00190
Organism: Streptococcus thermophilus ASCC 1275 (Prokaryotes > Bacteria > Bacilli > Streptococcus)
Genes are placed on KEGG's reference pathway by orthology. The organism may not use every step.
Only part of this genome's gene assignments is listed here.
Class: Metabolism > Energy metabolism

## Genes
  T303_03500: F-type H+-transporting ATPase subunit a [K02108]
  T303_03505: F-type H+-transporting ATPase subunit b [K02109]
  T303_03495: F-type H+-transporting ATPase subunit c [K02110]
  T303_03515: F-type H+/Na+-transporting ATPase subunit alpha [K02111; EC 7.1.2.2, 7.2.2.1]
  T303_03525: F-type H+/Na+-transporting ATPase subunit beta [K02112; EC 7.1.2.2, 7.2.2.1]
  T303_03510: F-type H+-transporting ATPase subunit delta [K02113]
  T303_03530: F-type H+-transporting ATPase subunit epsilon [K02114]
  T303_03520: F-type H+-transporting ATPase subunit gamma [K02115]
  T303_03025: manganese-dependent inorganic pyrophosphatase [K15986; EC 3.6.1.1]

## Modules complete in this genome
  F-type ATPase, prokaryotes and chloroplasts (M00157)
